GCA_029023865.1 (dienerlab/2026_strain_course): pyrimidine ribonucleosides salvage II
Organism: an organism or community that the file does not name
5 reactions and 1 gene.

1. Cytidine aminohydrolase, EC 3.5.4.5
   H2O + H+ + Cytidine -> NH3 + Uridine  (cytosol)
   KEGG R01878; MetaNetX MNXR97039

2. Uridine ribohydrolase, EC 3.2.2.3
   H2O + Uridine <-> Uracil + D-Ribose  (cytosol)
   Genes: CP118969_1_1567
   KEGG R01080; MetaNetX MNXR105161

3. Uridine ribohydrolase, EC 3.2.2.3
   H2O + Uridine <-> Uracil + beta-D-Ribofuranose  (cytosol)
   Genes: CP118969_1_1567

4. Deoxycytidine aminohydrolase, EC 3.5.4.5
   H2O + H+ + Deoxycytidine -> NH3 + Deoxyuridine  (cytosol)
   KEGG R02485; MetaNetX MNXR97207

5. 5'-deoxy-5-fluorocytidine aminohydrolase, EC 3.5.4.5
   H2O + H+ + 5'-Deoxy-5-fluorocytidine -> NH3 + Doxifluridine  (cytosol)
   KEGG R08221; MetaNetX MNXR111785